One subsystem of Path2Models BMID000000140404, a genome-scale metabolic model of Rattus norvegicus: 1 reaction and 3 genes.
The model assigns no subsystems; reactions are grouped by the KEGG pathway of their KEGG reaction, so a group may be only a fragment of its pathway. Arrows are two-way because the pipeline did not curate directions.

- H2O + 4-hydroxyphenyl acetate <=> H(+) + acetate + hydroquinone in the intracellular. aryl-ester hydrolase (EC 3.1.1.2), encoded by Pon2 or Pon3 or Pon1.

Genes: Pon2, Pon3, Pon1

Subsystem: Bisphenol degradation